Cardiolipin Biosynthesis CL(13:0/14:0/14:0/19:0) (SMP0665999)

Organism: Rattus norvegicus
Category: Metabolite Pathway / Metabolic
Propagated by homology from SMP0225498

Summary
Cardiolipin (CL) is an important component of the inner mitochondrial membrane where it constitutes about 20% of the total lipid composition. It is essential for the optimal function of numerous enzymes that are involved in mitochondrial energy metabolism (Wikipedia). Cardiolipin biosynthesis occurs mainly in the mitochondria, but there also exists an alternative synthesis route for CDP-diacylglycerol that takes place in the endoplasmic reticulum. This second route may supplement this pathway. All membrane-localized enzymes are coloured dark green in the image. First, dihydroxyacetone phosphate (or glycerone phosphate) from glycolysis is used by the cytosolic enzyme glycerol-3-phosphate dehydrogenase [NAD(+)] to synthesize sn-glycerol 3-phosphate. Second, the mitochondrial outer membrane enzyme glycerol-3-phosphate acyltransferase esterifies an acyl-group to the sn-1 position of sn-glycerol 3-phosphate to form 1-acyl-sn-glycerol 3-phosphate (lysophosphatidic acid or LPA). Third, the enzyme 1-acyl-sn-glycerol-3-phosphate acyltransferase converts LPA into phosphatidic acid (PA or 1,2-diacyl-sn-glycerol 3-phosphate) by esterifying an acyl-group to the sn-2 position of the glycerol backbone. PA is then transferred to the inner mitochondrial membrane to continue cardiolipin synthesis. Fourth, magnesium-dependent phosphatidate cytidylyltransferase catalyzes the conversion of PA into CDP-diacylglycerol. Fifth, CDP-diacylglycerol--glycerol-3-phosphate 3-phosphatidyltransferase synthesizes phosphatidylglycerophosphate (PGP). Sixth, phosphatidylglycerophosphatase and protein-tyrosine phosphatase dephosphorylates PGP to form phosphatidylglycerol (PG). Last, cardiolipin synthase catalyzes the synthesis of cardiolipin by transferring a phosphatidyl group from a second CDP-diacylglycerol to PG. It requires a divalent metal cation cofactor.

References
PMID 15057822, PMID 22673903, PMID 15489334, PMID 15632090